A KEGG organism pathway
Organism: Francisella philomiragia subsp. philomiragia ATCC 25017 (Prokaryotes > Bacteria > other Gammaproteobacteria > Francisella)
The steps and any description are KEGG's general ones. This genome's genes are matched to them by orthology.

[Reaction sequence 1 (genes listed for only part of it)]
1. Acetyl-CoA + Oxaloacetate <=> Citrate. Citrate + CoA <=> Acetyl-CoA + H2O + Oxaloacetate (R00351, EC 2.3.3.1). Catalysed by citrate synthase: Fphi_0968.
2. Citrate <=> cis-Aconitate. Citrate <=> cis-Aconitate + H2O (R01325, EC 4.2.1.3). Catalysed by aconitate hydratase A / 2-methylisocitrate dehydratase: Fphi_0995.
3. cis-Aconitate <=> Isocitrate. Isocitrate <=> cis-Aconitate + H2O (R01900, EC 4.2.1.3). Catalysed by aconitate hydratase A / 2-methylisocitrate dehydratase: Fphi_0995.
4. Isocitrate => Glyoxylate. Reaction R00479. No gene is listed for this step.
5. Acetyl-CoA + Glyoxylate => (S)-Malate. Reaction R00472 or R00473 then R10612. No gene is listed for this step.
6. (S)-Malate <=> Oxaloacetate. (S)-Malate + NAD+ <=> Oxaloacetate + NADH + H+ (R00342, EC 1.1.1.37). Catalysed by malate dehydrogenase: Fphi_1620.

[Further reactions]
- 2-Phosphoglycolate => Glycolate. 2-Phosphoglycolate + H2O <=> Glycolate + Orthophosphate (R01334, EC 3.1.3.18). Catalysed by phosphoglycolate phosphatase: Fphi_0258.
- Hydrogen peroxide => Oxygen. 2 Hydrogen peroxide <=> Oxygen + 2 H2O (R00009, EC 1.11.1.6). Catalysed by catalase: Fphi_1643.
- Glycine => L-Serine. 5,10-Methylenetetrahydrofolate + Glycine + H2O <=> Tetrahydrofolate + L-Serine (R00945, EC 2.1.2.1). Catalysed by glycine hydroxymethyltransferase: Fphi_1424.
- Glycine => Ammonia. Glycine + Tetrahydrofolate + NAD+ <=> 5,10-Methylenetetrahydrofolate + Ammonia + CO2 + NADH + H+ (R01221, EC 1.4.1.27). Catalysed by glycine cleavage system P protein (glycine dehydrogenase) subunit 1: Fphi_0338; glycine cleavage system P protein (glycine dehydrogenase) subunit 2: Fphi_0337; dihydrolipoyl dehydrogenase: Fphi_1187; glycine cleavage system T protein (aminomethyltransferase): Fphi_0340; glycine cleavage system H protein: Fphi_0113, Fphi_0339.
- L-Glutamate => L-Glutamine. ATP + L-Glutamate + Ammonia <=> ADP + Orthophosphate + L-Glutamine (R00253, EC 6.3.1.2). Catalysed by glutamine synthetase: Fphi_0652.
- Acetate => Acetyl-CoA. ATP + Acetate + CoA <=> AMP + Diphosphate + Acetyl-CoA (R00235, EC 6.2.1.1). Catalysed by acetyl-CoA synthetase: Fphi_1878.
- N-Formylderivatives => Formate. 10-Formyltetrahydrofolate + H2O <=> Formate + Tetrahydrofolate (R00944, EC 3.5.1.10). Catalysed by formyltetrahydrofolate deformylase: Fphi_0213.

Name of this pathway: Glyoxylate and dicarboxylate metabolism - Francisella philomiragia subsp. philomiragia ATCC 25017
KEGG pathway fph00630
Class: Metabolism > Carbohydrate metabolism

[Modules complete in this genome]
- Glycine cleavage system (M00621)
